hl2_transposed_filled_constrained (YahyaFarooqi/AntiGEM): Citric Acid Cycle
Organism: Bacillus subtilis subsp. subtilis str. 168
7 reactions and 12 genes.
The model file names no subsystems; reactions are grouped by the subsystem or pathway that their identifiers have in BiGG, VMH, KEGG or MetaCyc, so a group may be only a fragment of its pathway.

1. Aconitate hydratase (ACONT), EC 4.2.1.3
   Citrate ⇌ Isocitrate  (cytosol)
   Genes: citB [BSU18000]

2. Isocitrate dehydrogenase (NADP) (ICDHyr), EC 1.1.1.42
   Isocitrate + NADP+ ⇌ 2-Oxoglutarate + CO2 + NADPH  (cytosol)
   Genes: icd [BSU29130]

3. 2-Oxogluterate dehydrogenase (AKGDH), EC 1.2.1.52, 2.3.1.61, 1.8.1.4, 1.2.4.2
   2-Oxoglutarate + CoA + NAD+ → CO2 + NADH + Succinyl-CoA  (cytosol)
   Genes: odhA [BSU19370] and odhB [BSU19360] and pdhD [BSU14610]

4. Succinyl-CoA synthetase (ADP-forming) (SUCOAS), EC 6.2.1.5
   ATP + CoA + Succinate ⇌ ADP + Phosphate + Succinyl-CoA  (cytosol)
   Genes: sucC [BSU16090] and sucD [BSU16100]

5. Succinate dehydrogenase (SUCD1), EC 1.3.5.1
   FAD + Succinate ⇌ FADH2 + Fumarate  (cytosol)
   Genes: sdhC [BSU28450] and sdhA [BSU28440] and sdhB [BSU28430]

6. Fumarase (FUM), EC 4.2.1.2
   Fumarate + H2O ⇌ L-Malate  (cytosol)
   Genes: fumC [BSU33040]

7. Malate dehydrogenase (MDH), EC 1.1.1.37, 1.1.1.299
   L-Malate + NAD+ ⇌ H+ + NADH + Oxaloacetate  (cytosol)
   Genes: mdh [BSU29120]

Genes: citB, odhA, odhB, pdhD, fumC, icd, mdh, sdhC, sdhA, sdhB, sucC, sucD